Metabolic pathways - Drosophila yakuba (part 9 of 10)
KEGG pathway dya01100
Organism: Drosophila yakuba (Eukaryotes > Animals > Insects > Diptera)
Genes are placed on KEGG's reference pathway by orthology. The organism may not use every step.

Further reactions:
- cis-4-Hydroxy-D-proline <=> 1-Pyrroline-4-hydroxy-2-carboxylate. cis-4-Hydroxy-D-proline + Oxygen <=> 1-Pyrroline-4-hydroxy-2-carboxylate + Hydrogen peroxide (R04221, EC 1.4.3.3). Catalysed by D-amino-acid oxidase: Dyak_GE14132.
- 3-(Methylthio)propanoate <=> 1,2-Dihydroxy-5-(methylthio)pent-1-en-3-one. 1,2-Dihydroxy-5-(methylthio)pent-1-en-3-one + Oxygen <=> 3-(Methylthio)propanoate + Formate + CO (R07363, EC 1.13.11.53). Catalysed by 1,2-dihydroxy-3-keto-5-methylthiopentene dioxygenase: Dyak_GE21758.
- Phytic acid <=> 1-Diphosinositol pentakisphosphate. ATP + Phytic acid <=> ADP + 1-Diphosinositol pentakisphosphate (R05799, EC 2.7.4.24). Catalysed by inositol-hexakisphosphate/diphosphoinositol-pentakisphosphate 1-kinase: Dyak_GE17941.
- 1-Diphosinositol pentakisphosphate <=> 1D-myo-Inositol 1,5-bis(diphosphate) 2,3,4,6-tetrakisphosphate. ATP + 1-Diphosinositol pentakisphosphate <=> ADP + 1D-myo-Inositol 1,5-bis(diphosphate) 2,3,4,6-tetrakisphosphate (R10548, EC 2.7.4.21). Catalysed by inositol-hexakisphosphate 5-kinase: Dyak_GE12208.
- Phytic acid <=> 5-PP-InsP5. ATP + Phytic acid <=> ADP + 5-PP-InsP5 (R09087, EC 2.7.4.21). Catalysed by inositol-hexakisphosphate 5-kinase: Dyak_GE12208.
- 5-PP-InsP5 <=> 1D-myo-Inositol 1,5-bis(diphosphate) 2,3,4,6-tetrakisphosphate. ATP + 5-PP-InsP5 <=> ADP + 1D-myo-Inositol 1,5-bis(diphosphate) 2,3,4,6-tetrakisphosphate (R08964, EC 2.7.4.24). Catalysed by inositol-hexakisphosphate/diphosphoinositol-pentakisphosphate 1-kinase: Dyak_GE17941.
- 1-Acylglycerol <=> 1-Acyl-sn-glycerol 3-phosphate. ATP + 1-Acylglycerol <=> ADP + 1-Acyl-sn-glycerol 3-phosphate (R02757, EC 2.7.1.94). Catalysed by acylglycerol kinase: Dyak_GE18916.
- 1-Acylglycerol <=> 1,2-Diacyl-sn-glycerol. Acyl-CoA + 1-Acylglycerol <=> CoA + 1,2-Diacyl-sn-glycerol (R03755, EC 2.3.1.22). Catalysed by 2-acylglycerol O-acyltransferase 2: Dyak_GE19144, Dyak_GE19145, Dyak_GE19146.
- 1-Acylglycerol <=> 1,2-Diacyl-sn-glycerol. 2,3-Dehydroacyl-CoA + 1-Acylglycerol <=> CoA + 1,2-Diacyl-sn-glycerol (R03756, EC 2.3.1.22). Catalysed by 2-acylglycerol O-acyltransferase 2: Dyak_GE19144, Dyak_GE19145, Dyak_GE19146.
- Globotriaosylceramide <=> Globoside. H2O + Globoside <=> N-Acetyl-D-galactosamine + Globotriaosylceramide (R05963, EC 3.2.1.52). Catalysed by hexosaminidase: Dyak_GE15800, Dyak_GE21437.
- Globoside <=> IV4-alpha-Gal-Gb4Cer. UDP-D-galactose + Globoside <=> UDP + IV4-alpha-Gal-Gb4Cer (R11376, EC 2.4.1.228). Catalysed by lactosylceramide 4-alpha-galactosyltransferase: Dyak_GE14957, Dyak_GE23622.
- NORint <=> NOR2 antigen. UDP-D-galactose + NORint <=> UDP + NOR2 antigen (R11377, EC 2.4.1.228). Catalysed by lactosylceramide 4-alpha-galactosyltransferase: Dyak_GE14957, Dyak_GE23622.
- GM2 <=> GM1. GM1 + H2O <=> GM2 + D-Galactose (R06010, EC 3.2.1.23). Catalysed by beta-galactosidase: Dyak_GE18961, Dyak_GE26154.
- GM3 <=> GM2. GM2 + H2O <=> GM3 + N-Acetyl-D-galactosamine (R06004, EC 3.2.1.52). Catalysed by hexosaminidase: Dyak_GE15800, Dyak_GE21437.
- Phosphatidylethanolamine <=> Phosphatidate. Phosphatidylethanolamine + H2O <=> Ethanolamine + Phosphatidate (R02051, EC 3.1.4.4). Catalysed by phospholipase D1/2: Dyak_GE20792; phospholipase D3/4: Dyak_GE12900, Dyak_GE12996.
- CDP-diacylglycerol <=> Phosphatidylglycerophosphate. CDP-diacylglycerol + sn-Glycerol 3-phosphate <=> CMP + Phosphatidylglycerophosphate (R01801, EC 2.7.8.5). Catalysed by CDP-diacylglycerol---glycerol-3-phosphate 3-phosphatidyltransferase: Dyak_GE25174.
- CDP-diacylglycerol + Phosphatidylglycerol <=> Cardiolipin. Phosphatidylglycerol + CDP-diacylglycerol <=> Cardiolipin + CMP (R02030, EC 2.7.8.41). Catalysed by cardiolipin synthase (CMP-forming): Dyak_GE10674.
- D-Glucose 6-phosphate <=> D-Glucose. ATP + D-Glucose <=> ADP + D-Glucose 6-phosphate (R00299, EC 2.7.1.1). Catalysed by hexokinase: Dyak_Hex-C, Dyak_Hex-A, Dyak_Hex-t1, Dyak_Hex-t2.
- D-Glucose 6-phosphate <=> D-Glucose. D-Glucose 6-phosphate + H2O <=> D-Glucose + Orthophosphate (R00303, EC 3.1.3.9). Catalysed by glucose-6-phosphatase: Dyak_GE15022.
- D-Glucose 6-phosphate <=> D-Fructose 6-phosphate (R00771, EC 5.3.1.9). Catalysed by glucose-6-phosphate isomerase: Dyak_Pgi.
- D-Glucose 6-phosphate <=> 1D-myo-Inositol 3-phosphate (R07324, EC 5.5.1.4). Catalysed by myo-inositol-1-phosphate synthase: Dyak_GE24003.
- D-Ornithine <=> 5-Amino-2-oxopentanoic acid. D-Ornithine + H2O + Oxygen <=> 5-Amino-2-oxopentanoic acid + Ammonia + Hydrogen peroxide (R02457, EC 1.4.3.3). Catalysed by D-amino-acid oxidase: Dyak_GE14132.
- Lactosylceramide <=> Glucosylceramide. Lactosylceramide + H2O <=> Glucosylceramide + D-Galactose (R03355, EC 3.2.1.23). Catalysed by beta-galactosidase: Dyak_GE18961, Dyak_GE26154.
- Lactosylceramide sulfate <=> Gangliotriaosylceramide-II3 sulfate. Gangliotriaosylceramide-II3 sulfate + H2O <=> Lactosylceramide sulfate + N-Acetyl-D-galactosamine (R12963, EC 3.2.1.52). Catalysed by hexosaminidase: Dyak_GE15800, Dyak_GE21437.
- Glutathione <=> Cys-Gly. Glutathione + H2O <=> Cys-Gly + L-Glutamate (R00494, EC 3.4.19.13). Catalysed by gamma-glutamyltranspeptidase / glutathione hydrolase / leukotriene-C4 hydrolase: Dyak_GE11521, Dyak_GE15517, Dyak_GE16728, Dyak_GE17630.
- Cys-Gly <=> Glycine + L-Cysteine. Cys-Gly + H2O <=> L-Cysteine + Glycine (R00899, EC 3.4.11.1, 3.4.11.2). Catalysed by leucyl aminopeptidase: Dyak_GE26302; aminopeptidase N: Dyak_GE10235, Dyak_GE10236, Dyak_GE10459, Dyak_GE10460, Dyak_GE10462, Dyak_GE10463, Dyak_GE11579, Dyak_GE15382, Dyak_GE17851, Dyak_GE23837; cytosol aminopeptidase: Dyak_GE11799, Dyak_GE11801, Dyak_GE12557, Dyak_GE20759, Dyak_GE20760, Dyak_GE21746, Dyak_GE21747.
- Glutathione <=> (5-L-Glutamyl)-L-amino acid. Glutathione + L-Amino acid <=> Cys-Gly + (5-L-Glutamyl)-L-amino acid (R01262, EC 2.3.2.2). Catalysed by gamma-glutamyltranspeptidase / glutathione hydrolase / leukotriene-C4 hydrolase: Dyak_GE11521, Dyak_GE15517, Dyak_GE16728, Dyak_GE17630.
- (5-L-Glutamyl)-L-amino acid <=> 5-Oxoproline. (5-L-Glutamyl)-L-amino acid <=> 5-Oxoproline + L-Amino acid (R03749, EC 4.3.2.9). Catalysed by gamma-glutamylcyclotransferase: Dyak_GE22074, Dyak_GE22075.
- Glutathione <=> R-S-Glutathione. RX + Glutathione <=> Halide + R-S-Glutathione (R03522, EC 2.5.1.18). Catalysed by glutathione S-transferase: Dyak_GE11420, Dyak_GE11955, Dyak_GstE2 (Dyak_GE11957), Dyak_GstE3 (Dyak_GE11958), Dyak_GE11960, Dyak_GE11961, Dyak_GE11962, Dyak_GE11963, Dyak_GE11964, Dyak_GE11965, Dyak_GE11966, Dyak_GE11975, Dyak_GE12529, Dyak_GE13914, Dyak_GE17075, Dyak_GE17163, Dyak_GE17164, Dyak_GE17886, Dyak_GE17903, Dyak_GE19257, Dyak_GE19294, Dyak_GE19295, Dyak_GE20748, Dyak_GE21296, Dyak_GE21298, Dyak_GstD1 (Dyak_GE24527), Dyak_GE24528, Dyak_GE24529, Dyak_GE25813, Dyak_GE26179, Dyak_GE26180, Dyak_GE26181, Dyak_GE26182; prostaglandin-H2 D-isomerase / glutathione transferase: Dyak_GE14214.
- R-S-Glutathione <=> R-S-Cysteinylglycine. R-S-Glutathione + H2O <=> R-S-Cysteinylglycine + L-Glutamate (R03916, EC 2.3.2.2). Catalysed by gamma-glutamyltranspeptidase / glutathione hydrolase / leukotriene-C4 hydrolase: Dyak_GE11521, Dyak_GE15517, Dyak_GE16728, Dyak_GE17630.
- R-S-Cysteinylglycine <=> S-Substituted L-cysteine. R-S-Cysteinylglycine + H2O <=> S-Substituted L-cysteine + Glycine (R04951, EC 3.4.11.1, 3.4.11.2). Catalysed by leucyl aminopeptidase: Dyak_GE26302; aminopeptidase N: Dyak_GE10235, Dyak_GE10236, Dyak_GE10459, Dyak_GE10460, Dyak_GE10462, Dyak_GE10463, Dyak_GE11579, Dyak_GE15382, Dyak_GE17851, Dyak_GE23837; cytosol aminopeptidase: Dyak_GE11799, Dyak_GE11801, Dyak_GE12557, Dyak_GE20759, Dyak_GE20760, Dyak_GE21746, Dyak_GE21747.
- Glutathione <=> 5-Oxoproline + Cys-Gly. Glutathione <=> Cys-Gly + 5-Oxoproline (R11861, EC 4.3.2.7). Catalysed by glutathione-specific gamma-glutamylcyclotransferase: Dyak_GE10389, Dyak_GE17021.
- Glutathione disulfide <=> Glutathione. Hydrogen peroxide + 2 Glutathione <=> Glutathione disulfide + 2 H2O (R00274, EC 1.11.1.9). Catalysed by glutathione peroxidase: Dyak_GE13862, Dyak_GE21358.
- Glutathione disulfide <=> Glutathione. Pyrimidodiazepine + Glutathione disulfide + H2O <=> 6-Pyruvoyltetrahydropterin + 2 Glutathione (R03984, EC 1.5.4.1). Catalysed by pyrimidodiazepine synthase: Dyak_GE20749.
- Glutathione disulfide <=> Glutathione. 2 Glutathione + ROOH <=> Glutathione disulfide + H2O + ROH (R12578, EC 1.11.1.27). Catalysed by peroxiredoxin 6: Dyak_GE14982.
- Paragloboside <=> IV4Gala-nLc4-Cer. UDP-D-galactose + Paragloboside <=> UDP + IV4Gala-nLc4-Cer (R11375, EC 2.4.1.228). Catalysed by lactosylceramide 4-alpha-galactosyltransferase: Dyak_GE14957, Dyak_GE23622.
- Peptide <=> L-Proline. Peptide + H2O <=> L-Proline + Peptide (R00135, EC 3.4.11.5). Catalysed by cytosol aminopeptidase: Dyak_GE11799, Dyak_GE11801, Dyak_GE12557, Dyak_GE20759, Dyak_GE20760, Dyak_GE21746, Dyak_GE21747.
- Pyridoxal <=> Pyridoxal phosphate. Pyridoxal phosphate + H2O <=> Pyridoxal + Orthophosphate (R00173, EC 3.1.3.74). Catalysed by pyridoxal phosphate phosphatase PHOSPHO2: Dyak_GE15859, Dyak_GE17368.
- L-Asparagine <=> L-Aspartate. L-Asparagine + H2O <=> L-Aspartate + Ammonia (R00485, EC 3.5.1.1). Catalysed by L-asparaginase / beta-aspartyl-peptidase: Dyak_GE17195.
- L-Asparagine <=> L-Aspartate. ATP + L-Aspartate + L-Glutamine + H2O <=> AMP + Diphosphate + L-Asparagine + L-Glutamate (R00578, EC 6.3.5.4). Catalysed by asparagine synthase (glutamine-hydrolysing): Dyak_GE19730, Dyak_GE23257.
- IDP <=> IMP. IDP + H2O <=> IMP + Orthophosphate (R00961, EC 3.6.1.6). Catalysed by ectonucleoside triphosphate diphosphohydrolase 5/6: Dyak_GE14979; soluble calcium-activated nucleotidase 1: Dyak_GE26097.
- ITP <=> IMP. ITP + H2O <=> IMP + Diphosphate (R00720, EC 3.6.1.66). Catalysed by XTP/dITP diphosphohydrolase: Dyak_GE18710.
- ITP <=> IDP. ATP + IDP <=> ADP + ITP (R00722, EC 2.7.4.6). Catalysed by nucleoside-diphosphate kinase: Dyak_GE17148, Dyak_awd, Dyak_GE23353, Dyak_GE25974.
- Ethanol <=> Acetaldehyde. Ethanol + NADP+ <=> Acetaldehyde + NADPH + H+ (R00746, EC 1.1.1.2). Catalysed by alcohol dehydrogenase (NADP+): Dyak_GE25752.
- Ethanol <=> Acetaldehyde. Ethanol + NAD+ <=> Acetaldehyde + NADH + H+ (R00754, EC 1.1.1.1). Catalysed by alcohol dehydrogenase: Dyak_jgw, Dyak_Adh, Dyak_GE23092, Dyak_GE23093, Dyak_GE23094; S-(hydroxymethyl)glutathione dehydrogenase / alcohol dehydrogenase: Dyak_GE24658.
- D-Sorbitol <=> D-Fructose. D-Sorbitol + NAD+ <=> D-Fructose + NADH + H+ (R00875, EC 1.1.1.14). Catalysed by L-iditol 2-dehydrogenase: Dyak_GE14970, Dyak_GE24888, Dyak_GE26061.
- P1,P4-Bis(5'-uridyl) tetraphosphate <=> UTP. P1,P4-Bis(5'-uridyl) tetraphosphate + H2O <=> UTP + UMP (R00969, EC 3.6.1.17). Catalysed by bis(5'-nucleosidyl)-tetraphosphatase: Dyak_GE10149.
- Dolichyl phosphate D-mannose <=> GDP-mannose + Dolichyl phosphate. GDP-mannose + Dolichyl phosphate <=> GDP + Dolichyl phosphate D-mannose (R01009, EC 2.4.1.83). Catalysed by dolichol-phosphate mannosyltransferase: Dyak_GE12644; dolichol phosphate-mannose biosynthesis regulatory protein: Dyak_GE21356; dolichol-phosphate mannosyltransferase subunit 3: Dyak_GE24441.
- D-Ribose <=> D-Ribose 5-phosphate. ATP + D-Ribose <=> ADP + D-Ribose 5-phosphate (R01051, EC 2.7.1.15). Catalysed by ribokinase: Dyak_GE16624, Dyak_GE28821.
- ADP-ribose <=> D-Ribose 5-phosphate. ADP-ribose + H2O <=> AMP + D-Ribose 5-phosphate (R01054, EC 3.6.1.13). Catalysed by ADP-ribose diphosphatase: Dyak_GE22206.
- Histamine <=> L-Histidine. L-Histidine <=> Histamine + CO2 (R01167, EC 4.1.1.22). Catalysed by histidine decarboxylase: Dyak_GE19346.
- P1,P4-Bis(5'-guanosyl) tetraphosphate <=> GTP. P1,P4-Bis(5'-guanosyl) tetraphosphate + H2O <=> GTP + GMP (R01232, EC 3.6.1.17). Catalysed by bis(5'-nucleosidyl)-tetraphosphatase: Dyak_GE10149.
- 2-Oxosuccinamate <=> Oxaloacetate. 2-Oxosuccinamate + H2O <=> Oxaloacetate + Ammonia (R00348, EC 3.5.1.3). Catalysed by omega-amidase: Dyak_GE25947.
- Acyl-[acyl-carrier protein] <=> trans-2,3-Dehydroacyl-[acyl-carrier protein]. Acyl-[acyl-carrier protein] + NADP+ <=> trans-2,3-Dehydroacyl-[acyl-carrier protein] + NADPH + H+ (R01404, EC 1.3.1.-). Catalysed by fatty acid synthase, animal type: Dyak_GE18209, Dyak_GE18210, Dyak_GE28239; mitochondrial enoyl-[acyl-carrier protein] reductase / trans-2-enoyl-CoA reductase: Dyak_GE13334.
- D-Xylose <=> D-Xylonolactone. D-Xylose + NADP+ <=> D-Xylonolactone + NADPH + H+ (R01430, EC 1.1.1.179). Catalysed by dihydrodiol dehydrogenase / D-xylose 1-dehydrogenase (NADP): Dyak_GE13162, Dyak_GE15118, Dyak_GE15120.
- D-Xylose <=> Xylitol. Xylitol + NADP+ <=> D-Xylose + NADPH + H+ (R01431, EC 1.1.1.21). Catalysed by aldehyde reductase: Dyak_GE14627, Dyak_GE20116, Dyak_GE20194, Dyak_GE20195, Dyak_GE20663, Dyak_GE20664, Dyak_GE24510.
- Deoxycytidine <=> dCMP. dCMP + H2O <=> Deoxycytidine + Orthophosphate (R01664, EC 3.1.3.5). Catalysed by 5'-nucleotidase: Dyak_GE12827, Dyak_GE15532; 5'-nucleotidase: Dyak_GE11669, Dyak_GE11670.
- Deoxycytidine <=> dCMP. ATP + Deoxycytidine <=> ADP + dCMP (R01666, EC 2.7.1.145). Catalysed by deoxynucleoside kinase: Dyak_GE25572.
- Pyridoxal <=> Pyridoxamine. Pyridoxamine + H2O + Oxygen <=> Pyridoxal + Ammonia + Hydrogen peroxide (R01710, EC 1.4.3.5). Catalysed by pyridoxamine 5'-phosphate oxidase: Dyak_GE11187, Dyak_GE11188, Dyak_GE24943.
- Pyridoxal <=> Pyridoxine. Pyridoxine + Oxygen <=> Pyridoxal + Hydrogen peroxide (R01711, EC 1.4.3.5). Catalysed by pyridoxamine 5'-phosphate oxidase: Dyak_GE11187, Dyak_GE11188, Dyak_GE24943.
- (R)-S-Lactoylglutathione <=> (R)-Lactate. (R)-S-Lactoylglutathione + H2O <=> Glutathione + (R)-Lactate (R01736, EC 3.1.2.6). Catalysed by hydroxyacylglutathione hydrolase: Dyak_GE19704, Dyak_GE19707.
- D-Sorbitol <=> alpha-D-Glucose. D-Sorbitol + NADP+ <=> alpha-D-Glucose + NADPH + H+ (R01787, EC 1.1.1.21). Catalysed by aldehyde reductase: Dyak_GE14627, Dyak_GE20116, Dyak_GE20194, Dyak_GE20195, Dyak_GE20663, Dyak_GE20664, Dyak_GE24510.
- D-Glucosamine <=> D-Glucosamine 6-phosphate. ATP + D-Glucosamine <=> ADP + D-Glucosamine 6-phosphate (R01961, EC 2.7.1.1). Catalysed by hexokinase: Dyak_Hex-C, Dyak_Hex-A, Dyak_Hex-t1, Dyak_Hex-t2.
- Imidazole-4-acetaldehyde <=> Imidazole-4-acetate. Imidazole-4-acetaldehyde + NAD+ + H2O <=> Imidazole-4-acetate + NADH + H+ (R04065, EC 1.2.1.3). Catalysed by aldehyde dehydrogenase (NAD+): Dyak_GE10603, Dyak_GE18837; aldehyde dehydrogenase family 7 member A1: Dyak_GE22513, Dyak_GE22917.
- N-Methylhistamine <=> Methylimidazole acetaldehyde. N-Methylhistamine + H2O + Oxygen <=> Methylimidazole acetaldehyde + Ammonia + Hydrogen peroxide (R04674, EC 1.4.3.4). Catalysed by monoamine oxidase: Dyak_GE23466.
- Methylimidazole acetaldehyde <=> Methylimidazoleacetic acid. Methylimidazole acetaldehyde + NAD+ + H2O <=> Methylimidazoleacetic acid + NADH + H+ (R04996, EC 1.2.1.5). Catalysed by aldehyde dehydrogenase (NAD(P)+): Dyak_GE23970.
- 5alpha-Pregnane-3,20-dione <=> Progesterone. 5alpha-Pregnane-3,20-dione + NADP+ <=> Progesterone + NADPH + H+ (R02208, EC 1.3.1.22). Catalysed by 3-oxo-5-alpha-steroid 4-dehydrogenase 3 / polyprenol reductase: Dyak_GE18750.
- Arachidonate <=> Phosphatidylcholine. Phosphatidylcholine + H2O <=> 1-Acyl-sn-glycero-3-phosphocholine + Arachidonate (R01317, EC 3.1.1.4). Catalysed by secretory phospholipase A2: Dyak_GE10464, Dyak_GE15768, Dyak_GE16841, Dyak_GE19126, Dyak_GE22866, Dyak_GE24036, Dyak_GE29205; calcium-independent phospholipase A2: Dyak_GE20294.
- Prostaglandin D2 <=> Prostaglandin H2. Prostaglandin H2 <=> Prostaglandin D2 (R02266, EC 5.3.99.2). Catalysed by prostaglandin-H2 D-isomerase / glutathione transferase: Dyak_GE14214.
- Nicotinamide-beta-riboside <=> Nicotinamide. Nicotinamide-beta-riboside + Orthophosphate <=> Nicotinamide + alpha-D-Ribose 1-phosphate (R02294, EC 2.4.2.1). Catalysed by purine-nucleoside phosphorylase: Dyak_GE11540, Dyak_GE21703.
- Nicotinamide-beta-riboside <=> Nicotinamide D-ribonucleotide. Nicotinamide D-ribonucleotide + H2O <=> Nicotinamide-beta-riboside + Orthophosphate (R02323, EC 3.1.3.5). Catalysed by 5'-nucleotidase: Dyak_GE12827, Dyak_GE15532; 5'-nucleotidase: Dyak_GE11669, Dyak_GE11670.
- Nicotinamide D-ribonucleotide <=> NAD+. ATP + Nicotinamide D-ribonucleotide <=> Diphosphate + NAD+ (R00137, EC 2.7.7.1, 2.7.7.18). Catalysed by nicotinamide mononucleotide adenylyltransferase: Dyak_GE23535.
- Bilirubin <=> Bilirubin beta-diglucuronide. 2 UDP-glucuronate + Bilirubin <=> 2 UDP + Bilirubin beta-diglucuronide (R02389, EC 2.4.1.17). Catalysed by glucuronosyltransferase: Dyak_GE11852, Dyak_GE12597, Dyak_GE12767, Dyak_GE12768, Dyak_GE12769, Dyak_GE13191, Dyak_GE13207, Dyak_GE13209, Dyak_GE13210, Dyak_GE13731, Dyak_GE13732, Dyak_GE13733, Dyak_GE13734, Dyak_GE13736, Dyak_GE14033, Dyak_GE14406, Dyak_GE18247, Dyak_GE22527, Dyak_GE22787, Dyak_GE23318, Dyak_GE24489, Dyak_GE24642, Dyak_GE24644, Dyak_GE24646, Dyak_GE24647, Dyak_GE24648, Dyak_GE24650, Dyak_GE24978, Dyak_GE26074, Dyak_GE26220, Dyak_GE26221.
- Bilirubin <=> Biliverdin. Bilirubin + NAD+ <=> Biliverdin + NADH + H+ (R02391, EC 1.3.1.24). Catalysed by biliverdin reductase / flavin reductase: Dyak_GE24730.
- Bilirubin <=> Biliverdin. Bilirubin + NADP+ <=> Biliverdin + NADPH + H+ (R02393, EC 1.3.1.24). Catalysed by biliverdin reductase / flavin reductase: Dyak_GE24730.
- Cysteamine <=> Hypotaurine. Cysteamine + Oxygen <=> Hypotaurine (R02467, EC 1.13.11.19). Catalysed by cysteamine dioxygenase: Dyak_GE20374.
- Deoxycytidine <=> Deoxyuridine. Deoxycytidine + H2O <=> Deoxyuridine + Ammonia (R02485, EC 3.5.4.5). Catalysed by cytidine deaminase: Dyak_GE18745, Dyak_GE18746, Dyak_GE18747.
- Deoxyuridine <=> dUMP. ATP + Deoxyuridine <=> ADP + dUMP (R02099, EC 2.7.1.145). Catalysed by deoxynucleoside kinase: Dyak_GE25572.
- Deoxyuridine <=> dUMP. dUMP + H2O <=> Deoxyuridine + Orthophosphate (R02102, EC 3.1.3.5). Catalysed by 5'-nucleotidase: Dyak_GE12827, Dyak_GE15532; 5'-nucleotidase: Dyak_GE11669, Dyak_GE11670.
- Deoxyuridine <=> Uracil. Deoxyuridine + Orthophosphate <=> Uracil + 2-Deoxy-D-ribose 1-phosphate (R02484, EC 2.4.2.3, 2.4.2.1). Catalysed by uridine phosphorylase: Dyak_GE10606, Dyak_GE11621, Dyak_GE14961; purine-nucleoside phosphorylase: Dyak_GE11540, Dyak_GE21703.
- Cinnamoyl-CoA <=> trans-Cinnamate. ATP + trans-Cinnamate + CoA <=> AMP + Diphosphate + Cinnamoyl-CoA (R02255, EC 6.2.1.12). Catalysed by 4-coumarate--CoA ligase: Dyak_GE13452, Dyak_GE13453, Dyak_GE16079, Dyak_GE23452.
- (R)-Lactaldehyde <=> Methylglyoxal. (R)-Lactaldehyde + NAD+ <=> Methylglyoxal + NADH + H+ (R02527, EC 1.1.1.79). Catalysed by glyoxylate/hydroxypyruvate reductase: Dyak_GE10159, Dyak_GE12350, Dyak_GE12351, Dyak_GE12352.
- (R)-S-Lactoylglutathione <=> Methylglyoxal. (R)-S-Lactoylglutathione <=> Glutathione + Methylglyoxal (R02530, EC 4.4.1.5). Catalysed by lactoylglutathione lyase: Dyak_GE24081.
- Prostaglandin E2 <=> Prostaglandin H2. Prostaglandin H2 <=> Prostaglandin E2 (R02265, EC 5.3.99.3). Catalysed by microsomal prostaglandin-E synthase 2: Dyak_GE22204; cytosolic prostaglandin-E synthase: Dyak_GE25973.
- N-Trimethyl-2-aminoethylphosphonate <=> CMP-N-trimethyl-2-aminoethylphosphonate. CTP + N-Trimethyl-2-aminoethylphosphonate <=> Diphosphate + CMP-N-trimethyl-2-aminoethylphosphonate (R02590, EC 2.7.7.15). Catalysed by choline-phosphate cytidylyltransferase: Dyak_GE21159, Dyak_GE21160.
- CMP-N-trimethyl-2-aminoethylphosphonate <=> Diacylglyceryl-N-trimethyl-2-aminoethylphosphonate. CMP-N-trimethyl-2-aminoethylphosphonate + 1,2-Diacyl-sn-glycerol <=> CMP + Diacylglyceryl-N-trimethyl-2-aminoethylphosphonate (R04922, EC 2.7.8.2). Catalysed by choline/ethanolamine phosphotransferase: Dyak_GE13358.
- beta-D-Fructose 6-phosphate <=> alpha-D-Glucose 6-phosphate. alpha-D-Glucose 6-phosphate <=> beta-D-Fructose 6-phosphate (R02740, EC 5.3.1.9). Catalysed by glucose-6-phosphate isomerase: Dyak_Pgi.
- 2-Deoxy-D-ribose 1-phosphate <=> 2-Deoxy-D-ribose 5-phosphate (R02749, EC 5.4.2.7). Catalysed by phosphoglucomutase / phosphopentomutase: Dyak_GE12285.
- 2-Deoxy-D-ribose 5-phosphate <=> D-Glyceraldehyde 3-phosphate. 2-Deoxy-D-ribose 5-phosphate <=> D-Glyceraldehyde 3-phosphate + Acetaldehyde (R01066, EC 4.1.2.4). Catalysed by deoxyribose-phosphate aldolase: Dyak_GE12463.
- 2-Deoxy-D-ribose 5-phosphate <=> Deoxyribose. 2-Deoxy-D-ribose 5-phosphate + ADP <=> Deoxyribose + ATP (R02750, EC 2.7.1.15). Catalysed by ribokinase: Dyak_GE16624, Dyak_GE28821.
- P1,P4-Bis(5'-xanthosyl) tetraphosphate <=> XTP. P1,P4-Bis(5'-xanthosyl) tetraphosphate + H2O <=> XTP + Xanthosine 5'-phosphate (R02805, EC 3.6.1.17). Catalysed by bis(5'-nucleosidyl)-tetraphosphatase: Dyak_GE10149.
- XTP <=> Xanthosine 5'-phosphate. XTP + H2O <=> Xanthosine 5'-phosphate + Diphosphate (R02720, EC 3.6.1.66). Catalysed by XTP/dITP diphosphohydrolase: Dyak_GE18710.
- 5-Hydroxyindoleacetaldehyde <=> Serotonin. Serotonin + H2O + Oxygen <=> 5-Hydroxyindoleacetaldehyde + Ammonia + Hydrogen peroxide (R02908, EC 1.4.3.4). Catalysed by monoamine oxidase: Dyak_GE23466.
- Pantetheine <=> Pantetheine 4'-phosphate. ATP + Pantetheine <=> ADP + Pantetheine 4'-phosphate (R02971, EC 2.7.1.33). Catalysed by type II pantothenate kinase: Dyak_GE11338, Dyak_GE19675, Dyak_fbl.
- Leukotriene B4 <=> Leukotriene A4. Leukotriene A4 + H2O <=> Leukotriene B4 (R03057, EC 3.3.2.6). Catalysed by leukotriene-A4 hydrolase: Dyak_GE12699.
- 3-Mercaptolactate <=> Mercaptopyruvate. 3-Mercaptolactate + NAD+ <=> Mercaptopyruvate + NADH + H+ (R03104, EC 1.1.1.27). Catalysed by L-lactate dehydrogenase: Dyak_GE12554, Dyak_GE20486.
- 4-Trimethylammoniobutanal <=> 4-Trimethylammoniobutanoate. 4-Trimethylammoniobutanal + NAD+ + H2O <=> 4-Trimethylammoniobutanoate + NADH + H+ (R03283, EC 1.2.1.3). Catalysed by aldehyde dehydrogenase (NAD+): Dyak_GE10603, Dyak_GE18837; aldehyde dehydrogenase family 7 member A1: Dyak_GE22513, Dyak_GE22917.
- 4-Trimethylammoniobutanoate <=> Carnitine. 4-Trimethylammoniobutanoate + 2-Oxoglutarate + Oxygen <=> Carnitine + Succinate + CO2 (R02397, EC 1.14.11.1). Catalysed by gamma-butyrobetaine dioxygenase: Dyak_GE13368, Dyak_GE16657, Dyak_GE17150.
- Pseudouridine <=> Pseudouridine 5'-phosphate. ATP + Pseudouridine <=> ADP + Pseudouridine 5'-phosphate (R03315, EC 2.7.1.83). Catalysed by pseudouridylate synthase / pseudouridine kinase: Dyak_GE16913.
- Protein lysine <=> Procollagen 5-hydroxy-L-lysine. Protein lysine + 2-Oxoglutarate + Oxygen <=> Procollagen 5-hydroxy-L-lysine + Succinate + CO2 (R03376, EC 1.14.11.4). Catalysed by procollagen-lysine,2-oxoglutarate 5-dioxygenase, invertebrate: Dyak_GE20228.
- Procollagen 5-hydroxy-L-lysine <=> 5-(D-Galactosyloxy)-L-lysine-procollagen. UDP-alpha-D-galactose + Procollagen 5-hydroxy-L-lysine <=> UDP + 5-(D-Galactosyloxy)-L-lysine-procollagen (R03380, EC 2.4.1.50). Catalysed by collagen beta-1,O-galactosyltransferase: Dyak_GE28512.
- L-Hydroxylysine <=> 5-Phosphooxy-L-lysine. GTP + L-Hydroxylysine <=> GDP + 5-Phosphooxy-L-lysine (R03378, EC 2.7.1.81). Catalysed by hydroxylysine kinase: Dyak_GE13198.
- 1-(1-Alkenyl)-sn-glycero-3-phosphoethanolamine <=> sn-Glycero-3-phosphoethanolamine. 1-(1-Alkenyl)-sn-glycero-3-phosphoethanolamine + H2O <=> Aldehyde + sn-Glycero-3-phosphoethanolamine (R03415, EC 3.3.2.2). Catalysed by alkenylglycerophosphocholine hydrolase: Dyak_GE10440.
- N6,N6,N6-Trimethyl-L-lysine <=> (3S)-3-Hydroxy-N6,N6,N6-trimethyl-L-lysine. N6,N6,N6-Trimethyl-L-lysine + 2-Oxoglutarate + Oxygen <=> (3S)-3-Hydroxy-N6,N6,N6-trimethyl-L-lysine + Succinate + CO2 (R03451, EC 1.14.11.8). Catalysed by trimethyllysine dioxygenase: Dyak_GE25077.
- Phylloquinone <=> Vitamin K1 epoxide. Phylloquinone + Oxidized dithiothreitol + H2O <=> Vitamin K1 epoxide + Dithiothreitol (R03511, EC 1.17.4.4). Catalysed by vitamin-K-epoxide reductase (warfarin-sensitive): Dyak_GE11817.
- Vitamin K1 epoxide <=> Phylloquinol. Gla protein + Vitamin K1 epoxide + H2O <=> Gla protein precursor + Phylloquinol + CO2 + Oxygen (R05144, EC 4.1.1.90). Catalysed by vitamin K-dependent gamma-carboxylase: Dyak_GE20943.
- 2-Hydroxyglutarate <=> 2-Oxoglutarate. 2-Hydroxyglutarate + FAD <=> 2-Oxoglutarate + FADH2 (R03534, EC 1.1.99.2). Catalysed by 2-hydroxyglutarate dehydrogenase: Dyak_GE12689.
- Carbamate <=> Carbamoyl phosphate. ATP + Carbamate <=> ADP + Carbamoyl phosphate (R01395, EC 6.3.5.5). Catalysed by carbamoyl-phosphate synthase / aspartate carbamoyltransferase / dihydroorotase: Dyak_GE17287.
- Hydrogen selenide <=> Selenophosphoric acid. ATP + Hydrogen selenide + H2O <=> AMP + Selenophosphoric acid + Orthophosphate (R03595, EC 2.7.9.3). Catalysed by selenide, water dikinase: Dyak_GE12321, Dyak_GE18926.
- Selenophosphoric acid <=> L-Selenocysteinyl-tRNA(Sec). O-Phosphoseryl-tRNA(Sec) + Selenophosphoric acid + H2O <=> L-Selenocysteinyl-tRNA(Sec) + 2 Orthophosphate (R08224, EC 2.9.1.2). Catalysed by O-phospho-L-seryl-tRNASec:L-selenocysteinyl-tRNA synthase: Dyak_GE10142.
- Linoleate <=> Phosphatidylcholine. Phosphatidylcholine + H2O <=> 1-Acyl-sn-glycero-3-phosphocholine + Linoleate (R07064, EC 3.1.1.4). Catalysed by secretory phospholipase A2: Dyak_GE10464, Dyak_GE15768, Dyak_GE16841, Dyak_GE19126, Dyak_GE22866, Dyak_GE24036, Dyak_GE29205; calcium-independent phospholipase A2: Dyak_GE20294.
- Glutaminyl-tRNA <=> L-Glutamine. ATP + L-Glutamine + tRNA(Gln) <=> AMP + Diphosphate + Glutaminyl-tRNA (R03652, EC 6.1.1.18). Catalysed by glutaminyl-tRNA synthetase: Dyak_GE10719.
- L-Dopachrome <=> 5,6-Dihydroxyindole-2-carboxylate (R03673, EC 5.3.3.12). Catalysed by dopachrome tautomerase: Dyak_GE24474, Dyak_GE24475.
- 5,6-Dihydroxyindole <=> Indole-5,6-quinone. 2 5,6-Dihydroxyindole + Oxygen <=> 2 Indole-5,6-quinone + 2 H2O (R04884, EC 1.14.18.1). Catalysed by tyrosinase: Dyak_GE10651, Dyak_GE13951, Dyak_GE14257, Dyak_GE22642.
- Aminoacetone <=> Methylglyoxal. Aminoacetone + H2O + Oxygen <=> Methylglyoxal + Ammonia + Hydrogen peroxide (R02529, EC 1.4.3.4). Catalysed by monoamine oxidase: Dyak_GE23466.
- Tryparedoxin <=> Tryparedoxin disulfide. 2'-Deoxyribonucleoside diphosphate + Tryparedoxin disulfide + H2O <=> Ribonucleoside diphosphate + Tryparedoxin (R08363, EC 1.17.4.1). Catalysed by ribonucleoside-diphosphate reductase subunit M1: Dyak_GE26085; ribonucleoside-diphosphate reductase subunit M2: Dyak_GE13485.
- Protein lysine <=> Protein N6-methyl-L-lysine. Protein lysine + S-Adenosyl-L-methionine <=> Protein N6-methyl-L-lysine + S-Adenosyl-L-homocysteine (R03875, EC 2.1.1.354, 2.1.1.355, 2.1.1.356, 2.1.1.357, 2.1.1.359, 2.1.1.360, 2.1.1.361, 2.1.1.367, 2.1.1.60). Catalysed by [histone H3]-lysine9 N-methyltransferase (ecotropic virus integration site 1 protein): Dyak_GE12705; [histone H3]-lysine4 N-trimethyltransferase ASH1L: Dyak_GE22484; [histone H3]-lysine4 N-trimethyltransferase MLL1: Dyak_GE26459; [histone H3]-lysine4 N-trimethyltransferase MLL3: Dyak_GE16999; [histone H3]-lysine9 N-trimethyltransferase EHMT: Dyak_GE16600; [histone H3]-lysine4 N-trimethyltransferase SETD1: Dyak_GE25383; [histone H3]-lysine36 N-trimethyltransferase: Dyak_GE17076; [histone H3]-lysine36 N-dimethyltransferase NSD2: Dyak_GE10528; [histone H3]-lysine4/36 N-trimethyltransferase SMYD: Dyak_GE16937; [histone H3]-lysine79 N-trimethyltransferase: Dyak_GE10220; [histone H4]-lysine20 N-methyltransferase SETD8: Dyak_GE24231; [histone H3]-lysine27 N-trimethyltransferase EZH2: Dyak_GE20265; [histone H3]-lysine36 N-dimethyltransferase SETMAR: Dyak_GE26056; calmodulin-lysine N-methyltransferase: Dyak_GE12595.
